# Riboflavin metabolism - Coxiella burnetii Dugway 5J108-111
KEGG pathway cbd00740
Organism: Coxiella burnetii Dugway 5J108-111 (Prokaryotes > Bacteria > other Gammaproteobacteria > Coxiella)
The steps and any description are KEGG's general ones. This genome's genes are matched to them by orthology.
Class: Metabolism > Metabolism of cofactors and vitamins

## Riboflavin biosynthesis, plants and bacteria, GTP => riboflavin/FMN/FAD (module M00125, partly present)
Step 1: GTP => 2,5-Diamino-6-(5-phospho-D-ribosylamino)pyrimidin-4(3H)-one. GTP + 4 H2O <=> Formate + 2,5-Diamino-6-(5-phospho-D-ribosylamino)pyrimidin-4(3H)-one + 2 Orthophosphate (R00425, EC 3.5.4.25). Catalysed by 3,4-dihydroxy 2-butanone 4-phosphate synthase / GTP cyclohydrolase II: ribAB (CBUD_0658).
Step 2: 2,5-Diamino-6-(5-phospho-D-ribosylamino)pyrimidin-4(3H)-one => 5-Amino-6-(5'-phosphoribosylamino)uracil. 2,5-Diamino-6-(5-phospho-D-ribosylamino)pyrimidin-4(3H)-one + H2O <=> 5-Amino-6-(5'-phosphoribosylamino)uracil + Ammonia (R03459, EC 3.5.4.26). Catalysed by diaminohydroxyphosphoribosylaminopyrimidine deaminase / 5-amino-6-(5-phosphoribosylamino)uracil reductase: ribD (CBUD_0655).
Step 3: 5-Amino-6-(5'-phosphoribosylamino)uracil => 5-Amino-6-(5'-phospho-D-ribitylamino)uracil. 5-Amino-6-(5'-phospho-D-ribitylamino)uracil + NADP+ <=> 5-Amino-6-(5'-phosphoribosylamino)uracil + NADPH + H+ (R03458, EC 1.1.1.193). Catalysed by diaminohydroxyphosphoribosylaminopyrimidine deaminase / 5-amino-6-(5-phosphoribosylamino)uracil reductase: ribD.
Step 4: 5-Amino-6-(5'-phospho-D-ribitylamino)uracil => 5-Amino-6-(1-D-ribitylamino)uracil. Reaction R07280. No gene is listed for this step.
Step 5: New starting compound: D-Ribulose 5-phosphate => L-3,4-Dihydroxybutan-2-one 4-phosphate. D-Ribulose 5-phosphate <=> L-3,4-Dihydroxybutan-2-one 4-phosphate + Formate (R07281, EC 4.1.99.12). Catalysed by 3,4-dihydroxy 2-butanone 4-phosphate synthase / GTP cyclohydrolase II: ribAB.
Step 6: 5-Amino-6-(1-D-ribitylamino)uracil + L-3,4-Dihydroxybutan-2-one 4-phosphate => 6,7-Dimethyl-8-(D-ribityl)lumazine. 5-Amino-6-(1-D-ribitylamino)uracil + L-3,4-Dihydroxybutan-2-one 4-phosphate <=> 6,7-Dimethyl-8-(D-ribityl)lumazine + 2 H2O + Orthophosphate (R04457, EC 2.5.1.78). Catalysed by 6,7-dimethyl-8-ribityllumazine synthase: ribH (CBUD_0659).
Step 7: 6,7-Dimethyl-8-(D-ribityl)lumazine => Riboflavin. 2 6,7-Dimethyl-8-(D-ribityl)lumazine <=> Riboflavin + 5-Amino-6-(1-D-ribitylamino)uracil (R00066, EC 2.5.1.9). Catalysed by riboflavin synthase: ribE (CBUD_0657).
Step 8: Riboflavin => FMN. ATP + Riboflavin <=> ADP + FMN (R00549, EC 2.7.1.26). Catalysed by riboflavin kinase / FMN adenylyltransferase: ribF (CBUD_1675).
Step 9: FMN => FAD. ATP + FMN <=> Diphosphate + FAD (R00161, EC 2.7.7.2). Catalysed by riboflavin kinase / FMN adenylyltransferase: ribF.
